PWY1ZNC-1 in an organism or community that the file does not name
Subsystem of Oscillatoria-nigro-viridis (paromita98/RECONSTRUCTION-OF-GENOME-SCALE-METABOLIC-MODEL), a genome-scale metabolic model of an organism or community that the file does not name. It holds 7 reactions and 3 genes.

1. ATP:sulfate adenylyltransferase, EC 2.7.7.4
   ATP + Sulfate <-> PPi + APS  (cytosol)
   Genes: NC_019729_1_4205112_4203982
   KEGG R00529; MetaNetX MNXR104240

2. ATP:adenylylsulfate 3'-phosphotransferase, EC 2.7.1.25
   ATP + APS -> H+ + ADP + 3-phosphoadenylylsulfate  (cytosol)
   Genes: NC_019729_1_162634_162116
   KEGG R00509; MetaNetX MNXR95159

3. adenosine 3',5'-bisphosphate,sulfite:oxidized-thioredoxin oxidoreductase (3'-phosphoadenosine-5'-phosphosulfate -forming), EC 1.8.4.8
   3-phosphoadenylylsulfate + trdrd -> H+ + Adenosine 3-5-bisphosphate + Sulfite + trdox  (cytosol)
   KEGG R02021; MetaNetX MNXR102376

4. sulphite reductase, EC 1.8.7.1
   6 H+ + Sulfite + 6 Reducedferredoxin -> 3 H2O + H2S + 6 Oxidizedferredoxin  (cytosol)
   Genes: NC_019729_1_6800269_6798719

5. phosphoadenylyl-sulfate reductase (glutaredoxin), EC 1.8.4.8
   3-phosphoadenylylsulfate + glutaredoxin (reduced) -> H+ + Adenosine 3-5-bisphosphate + Sulfite + glutaredoxin (oxidized)  (cytosol)

6. ATP:selenate adenylyltransferase, EC 2.7.7.4
   ATP + Selenate -> PPi + H+ + Adenylylselenate  (cytosol)
   Genes: NC_019729_1_4205112_4203982
   KEGG R04929; MetaNetX MNXR109227

7. ATP:adenylylsulfate 3'-phosphotransferase, EC 2.7.1.25
   ATP + Adenylylselenate -> H+ + ADP + 3'-Phosphoadenylylselenate  (cytosol)
   Genes: NC_019729_1_162634_162116
   KEGG R04928; MetaNetX MNXR109226

Genes: NC_019729_1_162634_162116, NC_019729_1_4205112_4203982, NC_019729_1_6800269_6798719